Energy Production and Conversion in an organism or community that the file does not name
Subsystem of 638 (emmaatlls/git_repository_emma), a genome-scale metabolic model of an organism or community that the file does not name. It holds 3 reactions and 2 genes.
The model file names no subsystems; reactions are grouped by the subsystem or pathway that their identifiers have in BiGG, VMH, KEGG or MetaCyc, so a group may be only a fragment of its pathway.

1. FADH2 dehydrogenase (menaquinone 7 as acceptor)
   FADH2 + Menaquinone 7 → FAD + Menaquinol 7  (cytosol)
   Genes: PIEJJB_01125

2. Malate dehydrogenase (menaquinone 7 as acceptor)
   L-Malate + Menaquinone 7 → Menaquinol 7 + Oxaloacetate  (cytosol)
   Genes: PIEJJB_03308

3. D-ribulokinase (reversible)
   ATP + D-Ribulose → ADP + D-Ribulose 5-phosphate + H+  (cytosol)

Genes: PIEJJB_01125, PIEJJB_03308